modelKMX_galactosidase (edkerk/pcSecYeastSpecies): Reactions with no subsystem (part 110 of 113)
Organism: an organism or community that the file does not name
17129 reactions and 738 genes.

- 295 ATP + 590 H2O + 295 GTP + 11 Val-tRNA(Val) + 8 Ile-tRNA(Ile) + 16 Leu-tRNA(Leu) + 2 Trp-tRNA(Trp) + 3 Met-tRNA(Met) + Cys-tRNA(Cys) + 7 His-tRNA(His) + 4 Tyr-tRNA(Tyr) + 6 Ala-tRNA(Ala) + 9 Asn-tRNA(Asn) + 8 Gln-tRNA(Gln) + 10 Gly-tRNA(Gly) + 11 Lys-tRNA(Lys) + 3 Phe-tRNA(Phe) + 2 Pro-tRNA(Pro) + 5 Ser-tRNA(Ser) + 9 Thr-tRNA(Thr) + 8 Asp-tRNA(Asp) + 17 s_0428 + 7 s_0748 -> 590 H+ + 295 ADP + 590 phosphate + 295 GDP + 11 tRNA(Val), cytoplasmic + 8 tRNA(Ile), cytoplasmic + 16 tRNA(Leu), cytoplasmic + 2 tRNA(Trp), cytoplasmic + 3 tRNA(Met), cytoplasmic + tRNA(Cys), cytoplasmic + 7 tRNA(His), cytoplasmic + 4 tRNA(Tyr), cytoplasmic + 6 tRNA(Ala), cytoplasmic + 9 tRNA(Asn), cytoplasmic + 8 tRNA(Gln), cytoplasmic + 10 tRNA(Gly), cytoplasmic + 11 tRNA(Lys), cytoplasmic + 3 tRNA(Phe), cytoplasmic + 2 tRNA(Pro), cytoplasmic + 5 tRNA(Ser), cytoplasmic + 9 tRNA(Thr), cytoplasmic + 8 tRNA(Asp), cytoplasmic + 17 s_1583 + 7 s_1591 + KLMA 40577 peptide in the cytoplasm. r_KLMA_40577_peptide_translation, no gene assigned.
- 903 ATP + 1806 H2O + 903 GTP + 20 Val-tRNA(Val) + 32 Ile-tRNA(Ile) + 54 Leu-tRNA(Leu) + 4 Trp-tRNA(Trp) + 9 Met-tRNA(Met) + 5 Cys-tRNA(Cys) + 9 His-tRNA(His) + 30 Tyr-tRNA(Tyr) + 17 Ala-tRNA(Ala) + 37 Asn-tRNA(Asn) + 23 Gln-tRNA(Gln) + 11 Gly-tRNA(Gly) + 42 Lys-tRNA(Lys) + 17 Phe-tRNA(Phe) + 11 Pro-tRNA(Pro) + 27 Ser-tRNA(Ser) + 19 Thr-tRNA(Thr) + 30 Asp-tRNA(Asp) + 23 s_0428 + 31 s_0748 -> 1806 H+ + 903 ADP + 1806 phosphate + 903 GDP + 20 tRNA(Val), cytoplasmic + 32 tRNA(Ile), cytoplasmic + 54 tRNA(Leu), cytoplasmic + 4 tRNA(Trp), cytoplasmic + 9 tRNA(Met), cytoplasmic + 5 tRNA(Cys), cytoplasmic + 9 tRNA(His), cytoplasmic + 30 tRNA(Tyr), cytoplasmic + 17 tRNA(Ala), cytoplasmic + 37 tRNA(Asn), cytoplasmic + 23 tRNA(Gln), cytoplasmic + 11 tRNA(Gly), cytoplasmic + 42 tRNA(Lys), cytoplasmic + 17 tRNA(Phe), cytoplasmic + 11 tRNA(Pro), cytoplasmic + 27 tRNA(Ser), cytoplasmic + 19 tRNA(Thr), cytoplasmic + 30 tRNA(Asp), cytoplasmic + 23 s_1583 + 31 s_1591 + KLMA 40579 peptide in the cytoplasm. r_KLMA_40579_peptide_translation, no gene assigned.
- 275 ATP + 550 H2O + 275 GTP + 10 Val-tRNA(Val) + 7 Ile-tRNA(Ile) + 14 Leu-tRNA(Leu) + 4 Met-tRNA(Met) + Cys-tRNA(Cys) + 2 His-tRNA(His) + 5 Tyr-tRNA(Tyr) + 7 Ala-tRNA(Ala) + 6 Asn-tRNA(Asn) + 7 Gln-tRNA(Gln) + 4 Gly-tRNA(Gly) + 13 Lys-tRNA(Lys) + 3 Phe-tRNA(Phe) + 4 Pro-tRNA(Pro) + 12 Ser-tRNA(Ser) + 9 Thr-tRNA(Thr) + 7 Asp-tRNA(Asp) + 14 s_0428 + 8 s_0748 -> 550 H+ + 275 ADP + 550 phosphate + 275 GDP + 10 tRNA(Val), cytoplasmic + 7 tRNA(Ile), cytoplasmic + 14 tRNA(Leu), cytoplasmic + 4 tRNA(Met), cytoplasmic + tRNA(Cys), cytoplasmic + 2 tRNA(His), cytoplasmic + 5 tRNA(Tyr), cytoplasmic + 7 tRNA(Ala), cytoplasmic + 6 tRNA(Asn), cytoplasmic + 7 tRNA(Gln), cytoplasmic + 4 tRNA(Gly), cytoplasmic + 13 tRNA(Lys), cytoplasmic + 3 tRNA(Phe), cytoplasmic + 4 tRNA(Pro), cytoplasmic + 12 tRNA(Ser), cytoplasmic + 9 tRNA(Thr), cytoplasmic + 7 tRNA(Asp), cytoplasmic + 14 s_1583 + 8 s_1591 + KLMA 40581 peptide in the cytoplasm. r_KLMA_40581_peptide_translation, no gene assigned.
- 145 ATP + 290 H2O + 145 GTP + 8 Val-tRNA(Val) + 3 Ile-tRNA(Ile) + 5 Leu-tRNA(Leu) + 3 Met-tRNA(Met) + 2 His-tRNA(His) + Tyr-tRNA(Tyr) + 9 Ala-tRNA(Ala) + 2 Asn-tRNA(Asn) + 2 Gln-tRNA(Gln) + Gly-tRNA(Gly) + 11 Lys-tRNA(Lys) + 2 Phe-tRNA(Phe) + 3 Pro-tRNA(Pro) + 3 Ser-tRNA(Ser) + 7 Thr-tRNA(Thr) + Asp-tRNA(Asp) + 7 s_0428 + 2 s_0748 -> 290 H+ + 145 ADP + 290 phosphate + 145 GDP + 8 tRNA(Val), cytoplasmic + 3 tRNA(Ile), cytoplasmic + 5 tRNA(Leu), cytoplasmic + 3 tRNA(Met), cytoplasmic + 2 tRNA(His), cytoplasmic + tRNA(Tyr), cytoplasmic + 9 tRNA(Ala), cytoplasmic + 2 tRNA(Asn), cytoplasmic + 2 tRNA(Gln), cytoplasmic + tRNA(Gly), cytoplasmic + 11 tRNA(Lys), cytoplasmic + 2 tRNA(Phe), cytoplasmic + 3 tRNA(Pro), cytoplasmic + 3 tRNA(Ser), cytoplasmic + 7 tRNA(Thr), cytoplasmic + tRNA(Asp), cytoplasmic + 7 s_1583 + 2 s_1591 + KLMA 40607 peptide in the cytoplasm. r_KLMA_40607_peptide_translation, no gene assigned.
- 791 ATP + 1582 H2O + 791 GTP + 22 Val-tRNA(Val) + 29 Ile-tRNA(Ile) + 55 Leu-tRNA(Leu) + 5 Trp-tRNA(Trp) + 5 Met-tRNA(Met) + 3 Cys-tRNA(Cys) + 9 His-tRNA(His) + 13 Tyr-tRNA(Tyr) + 16 Ala-tRNA(Ala) + 18 Asn-tRNA(Asn) + 26 Gln-tRNA(Gln) + 13 Gly-tRNA(Gly) + 30 Lys-tRNA(Lys) + 21 Phe-tRNA(Phe) + 9 Pro-tRNA(Pro) + 27 Ser-tRNA(Ser) + 17 Thr-tRNA(Thr) + 31 Asp-tRNA(Asp) + 17 s_0428 + 29 s_0748 -> 1582 H+ + 791 ADP + 1582 phosphate + 791 GDP + 22 tRNA(Val), cytoplasmic + 29 tRNA(Ile), cytoplasmic + 55 tRNA(Leu), cytoplasmic + 5 tRNA(Trp), cytoplasmic + 5 tRNA(Met), cytoplasmic + 3 tRNA(Cys), cytoplasmic + 9 tRNA(His), cytoplasmic + 13 tRNA(Tyr), cytoplasmic + 16 tRNA(Ala), cytoplasmic + 18 tRNA(Asn), cytoplasmic + 26 tRNA(Gln), cytoplasmic + 13 tRNA(Gly), cytoplasmic + 30 tRNA(Lys), cytoplasmic + 21 tRNA(Phe), cytoplasmic + 9 tRNA(Pro), cytoplasmic + 27 tRNA(Ser), cytoplasmic + 17 tRNA(Thr), cytoplasmic + 31 tRNA(Asp), cytoplasmic + 17 s_1583 + 29 s_1591 + KLMA 40609 peptide in the cytoplasm. r_KLMA_40609_peptide_translation, no gene assigned.
- 1539 ATP + 3078 H2O + 1539 GTP + 51 Val-tRNA(Val) + 43 Ile-tRNA(Ile) + 75 Leu-tRNA(Leu) + 3 Trp-tRNA(Trp) + 21 Met-tRNA(Met) + 7 Cys-tRNA(Cys) + 21 His-tRNA(His) + 29 Tyr-tRNA(Tyr) + 52 Ala-tRNA(Ala) + 30 Asn-tRNA(Asn) + 30 Gln-tRNA(Gln) + 39 Gly-tRNA(Gly) + 55 Lys-tRNA(Lys) + 30 Phe-tRNA(Phe) + 40 Pro-tRNA(Pro) + 51 Ser-tRNA(Ser) + 37 Thr-tRNA(Thr) + 43 Asp-tRNA(Asp) + 47 s_0428 + 65 s_0748 -> 3078 H+ + 1539 ADP + 3078 phosphate + 1539 GDP + 51 tRNA(Val), cytoplasmic + 43 tRNA(Ile), cytoplasmic + 75 tRNA(Leu), cytoplasmic + 3 tRNA(Trp), cytoplasmic + 21 tRNA(Met), cytoplasmic + 7 tRNA(Cys), cytoplasmic + 21 tRNA(His), cytoplasmic + 29 tRNA(Tyr), cytoplasmic + 52 tRNA(Ala), cytoplasmic + 30 tRNA(Asn), cytoplasmic + 30 tRNA(Gln), cytoplasmic + 39 tRNA(Gly), cytoplasmic + 55 tRNA(Lys), cytoplasmic + 30 tRNA(Phe), cytoplasmic + 40 tRNA(Pro), cytoplasmic + 51 tRNA(Ser), cytoplasmic + 37 tRNA(Thr), cytoplasmic + 43 tRNA(Asp), cytoplasmic + 47 s_1583 + 65 s_1591 + KLMA 40619 peptide in the cytoplasm. r_KLMA_40619_peptide_translation, no gene assigned.
- 271 ATP + 542 H2O + 271 GTP + 20 Val-tRNA(Val) + 5 Ile-tRNA(Ile) + 16 Leu-tRNA(Leu) + 2 Trp-tRNA(Trp) + 2 Met-tRNA(Met) + 2 His-tRNA(His) + 13 Ala-tRNA(Ala) + 4 Asn-tRNA(Asn) + 8 Gln-tRNA(Gln) + 11 Gly-tRNA(Gly) + 8 Lys-tRNA(Lys) + Phe-tRNA(Phe) + 2 Pro-tRNA(Pro) + 7 Ser-tRNA(Ser) + 6 Thr-tRNA(Thr) + 8 Asp-tRNA(Asp) + 7 s_0428 + 13 s_0748 -> 542 H+ + 271 ADP + 542 phosphate + 271 GDP + 20 tRNA(Val), cytoplasmic + 5 tRNA(Ile), cytoplasmic + 16 tRNA(Leu), cytoplasmic + 2 tRNA(Trp), cytoplasmic + 2 tRNA(Met), cytoplasmic + 2 tRNA(His), cytoplasmic + 13 tRNA(Ala), cytoplasmic + 4 tRNA(Asn), cytoplasmic + 8 tRNA(Gln), cytoplasmic + 11 tRNA(Gly), cytoplasmic + 8 tRNA(Lys), cytoplasmic + tRNA(Phe), cytoplasmic + 2 tRNA(Pro), cytoplasmic + 7 tRNA(Ser), cytoplasmic + 6 tRNA(Thr), cytoplasmic + 8 tRNA(Asp), cytoplasmic + 7 s_1583 + 13 s_1591 + KLMA 50008 peptide in the cytoplasm. r_KLMA_50008_peptide_translation, no gene assigned.
- 1421 ATP + 2842 H2O + 1421 GTP + 42 Val-tRNA(Val) + 43 Ile-tRNA(Ile) + 67 Leu-tRNA(Leu) + 6 Trp-tRNA(Trp) + 14 Met-tRNA(Met) + 5 Cys-tRNA(Cys) + 13 His-tRNA(His) + 19 Tyr-tRNA(Tyr) + 45 Ala-tRNA(Ala) + 40 Asn-tRNA(Asn) + 28 Gln-tRNA(Gln) + 19 Gly-tRNA(Gly) + 73 Lys-tRNA(Lys) + 36 Phe-tRNA(Phe) + 25 Pro-tRNA(Pro) + 56 Ser-tRNA(Ser) + 40 Thr-tRNA(Thr) + 47 Asp-tRNA(Asp) + 30 s_0428 + 62 s_0748 -> 2842 H+ + 1421 ADP + 2842 phosphate + 1421 GDP + 42 tRNA(Val), cytoplasmic + 43 tRNA(Ile), cytoplasmic + 67 tRNA(Leu), cytoplasmic + 6 tRNA(Trp), cytoplasmic + 14 tRNA(Met), cytoplasmic + 5 tRNA(Cys), cytoplasmic + 13 tRNA(His), cytoplasmic + 19 tRNA(Tyr), cytoplasmic + 45 tRNA(Ala), cytoplasmic + 40 tRNA(Asn), cytoplasmic + 28 tRNA(Gln), cytoplasmic + 19 tRNA(Gly), cytoplasmic + 73 tRNA(Lys), cytoplasmic + 36 tRNA(Phe), cytoplasmic + 25 tRNA(Pro), cytoplasmic + 56 tRNA(Ser), cytoplasmic + 40 tRNA(Thr), cytoplasmic + 47 tRNA(Asp), cytoplasmic + 30 s_1583 + 62 s_1591 + KLMA 50045 peptide in the cytoplasm. r_KLMA_50045_peptide_translation, no gene assigned.
- 2141 ATP + 4282 H2O + 2141 GTP + 77 Val-tRNA(Val) + 82 Ile-tRNA(Ile) + 94 Leu-tRNA(Leu) + 8 Trp-tRNA(Trp) + 31 Met-tRNA(Met) + 11 Cys-tRNA(Cys) + 25 His-tRNA(His) + 28 Tyr-tRNA(Tyr) + 74 Ala-tRNA(Ala) + 40 Asn-tRNA(Asn) + 34 Gln-tRNA(Gln) + 60 Gly-tRNA(Gly) + 86 Lys-tRNA(Lys) + 45 Phe-tRNA(Phe) + 45 Pro-tRNA(Pro) + 61 Ser-tRNA(Ser) + 52 Thr-tRNA(Thr) + 61 Asp-tRNA(Asp) + 59 s_0428 + 97 s_0748 -> 4282 H+ + 2141 ADP + 4282 phosphate + 2141 GDP + 77 tRNA(Val), cytoplasmic + 82 tRNA(Ile), cytoplasmic + 94 tRNA(Leu), cytoplasmic + 8 tRNA(Trp), cytoplasmic + 31 tRNA(Met), cytoplasmic + 11 tRNA(Cys), cytoplasmic + 25 tRNA(His), cytoplasmic + 28 tRNA(Tyr), cytoplasmic + 74 tRNA(Ala), cytoplasmic + 40 tRNA(Asn), cytoplasmic + 34 tRNA(Gln), cytoplasmic + 60 tRNA(Gly), cytoplasmic + 86 tRNA(Lys), cytoplasmic + 45 tRNA(Phe), cytoplasmic + 45 tRNA(Pro), cytoplasmic + 61 tRNA(Ser), cytoplasmic + 52 tRNA(Thr), cytoplasmic + 61 tRNA(Asp), cytoplasmic + 59 s_1583 + 97 s_1591 + KLMA 50057 peptide in the cytoplasm. r_KLMA_50057_peptide_translation, no gene assigned.
- 835 ATP + 1670 H2O + 835 GTP + 17 Val-tRNA(Val) + 12 Ile-tRNA(Ile) + 36 Leu-tRNA(Leu) + 3 Trp-tRNA(Trp) + 11 Met-tRNA(Met) + 6 Cys-tRNA(Cys) + 9 His-tRNA(His) + 15 Tyr-tRNA(Tyr) + 27 Ala-tRNA(Ala) + 20 Asn-tRNA(Asn) + 26 Gln-tRNA(Gln) + 18 Gly-tRNA(Gly) + 45 Lys-tRNA(Lys) + 13 Phe-tRNA(Phe) + 13 Pro-tRNA(Pro) + 18 Ser-tRNA(Ser) + 20 Thr-tRNA(Thr) + 22 Asp-tRNA(Asp) + 19 s_0428 + 67 s_0748 -> 1670 H+ + 835 ADP + 1670 phosphate + 835 GDP + 17 tRNA(Val), cytoplasmic + 12 tRNA(Ile), cytoplasmic + 36 tRNA(Leu), cytoplasmic + 3 tRNA(Trp), cytoplasmic + 11 tRNA(Met), cytoplasmic + 6 tRNA(Cys), cytoplasmic + 9 tRNA(His), cytoplasmic + 15 tRNA(Tyr), cytoplasmic + 27 tRNA(Ala), cytoplasmic + 20 tRNA(Asn), cytoplasmic + 26 tRNA(Gln), cytoplasmic + 18 tRNA(Gly), cytoplasmic + 45 tRNA(Lys), cytoplasmic + 13 tRNA(Phe), cytoplasmic + 13 tRNA(Pro), cytoplasmic + 18 tRNA(Ser), cytoplasmic + 20 tRNA(Thr), cytoplasmic + 22 tRNA(Asp), cytoplasmic + 19 s_1583 + 67 s_1591 + KLMA 50072 peptide in the cytoplasm. r_KLMA_50072_peptide_translation, no gene assigned.
- 1145 ATP + 2290 H2O + 1145 GTP + 31 Val-tRNA(Val) + 35 Ile-tRNA(Ile) + 42 Leu-tRNA(Leu) + 10 Trp-tRNA(Trp) + 9 Met-tRNA(Met) + 7 Cys-tRNA(Cys) + 15 His-tRNA(His) + 21 Tyr-tRNA(Tyr) + 26 Ala-tRNA(Ala) + 33 Asn-tRNA(Asn) + 29 Gln-tRNA(Gln) + 41 Gly-tRNA(Gly) + 30 Lys-tRNA(Lys) + 18 Phe-tRNA(Phe) + 18 Pro-tRNA(Pro) + 51 Ser-tRNA(Ser) + 37 Thr-tRNA(Thr) + 56 Asp-tRNA(Asp) + 26 s_0428 + 37 s_0748 -> 2290 H+ + 1145 ADP + 2290 phosphate + 1145 GDP + 31 tRNA(Val), cytoplasmic + 35 tRNA(Ile), cytoplasmic + 42 tRNA(Leu), cytoplasmic + 10 tRNA(Trp), cytoplasmic + 9 tRNA(Met), cytoplasmic + 7 tRNA(Cys), cytoplasmic + 15 tRNA(His), cytoplasmic + 21 tRNA(Tyr), cytoplasmic + 26 tRNA(Ala), cytoplasmic + 33 tRNA(Asn), cytoplasmic + 29 tRNA(Gln), cytoplasmic + 41 tRNA(Gly), cytoplasmic + 30 tRNA(Lys), cytoplasmic + 18 tRNA(Phe), cytoplasmic + 18 tRNA(Pro), cytoplasmic + 51 tRNA(Ser), cytoplasmic + 37 tRNA(Thr), cytoplasmic + 56 tRNA(Asp), cytoplasmic + 26 s_1583 + 37 s_1591 + KLMA 50085 peptide in the cytoplasm. r_KLMA_50085_peptide_translation, no gene assigned.
- 605 ATP + 1210 H2O + 605 GTP + 18 Val-tRNA(Val) + 11 Ile-tRNA(Ile) + 22 Leu-tRNA(Leu) + 6 Trp-tRNA(Trp) + 8 Met-tRNA(Met) + 5 Cys-tRNA(Cys) + 6 His-tRNA(His) + 10 Tyr-tRNA(Tyr) + 20 Ala-tRNA(Ala) + 13 Asn-tRNA(Asn) + 14 Gln-tRNA(Gln) + 10 Gly-tRNA(Gly) + 31 Lys-tRNA(Lys) + 5 Phe-tRNA(Phe) + 7 Pro-tRNA(Pro) + 17 Ser-tRNA(Ser) + 10 Thr-tRNA(Thr) + 25 Asp-tRNA(Asp) + 19 s_0428 + 45 s_0748 -> 1210 H+ + 605 ADP + 1210 phosphate + 605 GDP + 18 tRNA(Val), cytoplasmic + 11 tRNA(Ile), cytoplasmic + 22 tRNA(Leu), cytoplasmic + 6 tRNA(Trp), cytoplasmic + 8 tRNA(Met), cytoplasmic + 5 tRNA(Cys), cytoplasmic + 6 tRNA(His), cytoplasmic + 10 tRNA(Tyr), cytoplasmic + 20 tRNA(Ala), cytoplasmic + 13 tRNA(Asn), cytoplasmic + 14 tRNA(Gln), cytoplasmic + 10 tRNA(Gly), cytoplasmic + 31 tRNA(Lys), cytoplasmic + 5 tRNA(Phe), cytoplasmic + 7 tRNA(Pro), cytoplasmic + 17 tRNA(Ser), cytoplasmic + 10 tRNA(Thr), cytoplasmic + 25 tRNA(Asp), cytoplasmic + 19 s_1583 + 45 s_1591 + KLMA 50119 peptide in the cytoplasm. r_KLMA_50119_peptide_translation, no gene assigned.
- 811 ATP + 1622 H2O + 811 GTP + 41 Val-tRNA(Val) + 30 Ile-tRNA(Ile) + 36 Leu-tRNA(Leu) + 14 Met-tRNA(Met) + 4 Cys-tRNA(Cys) + 8 His-tRNA(His) + 7 Tyr-tRNA(Tyr) + 23 Ala-tRNA(Ala) + 14 Asn-tRNA(Asn) + 14 Gln-tRNA(Gln) + 26 Gly-tRNA(Gly) + 36 Lys-tRNA(Lys) + 11 Phe-tRNA(Phe) + 16 Pro-tRNA(Pro) + 26 Ser-tRNA(Ser) + 18 Thr-tRNA(Thr) + 21 Asp-tRNA(Asp) + 26 s_0428 + 34 s_0748 -> 1622 H+ + 811 ADP + 1622 phosphate + 811 GDP + 41 tRNA(Val), cytoplasmic + 30 tRNA(Ile), cytoplasmic + 36 tRNA(Leu), cytoplasmic + 14 tRNA(Met), cytoplasmic + 4 tRNA(Cys), cytoplasmic + 8 tRNA(His), cytoplasmic + 7 tRNA(Tyr), cytoplasmic + 23 tRNA(Ala), cytoplasmic + 14 tRNA(Asn), cytoplasmic + 14 tRNA(Gln), cytoplasmic + 26 tRNA(Gly), cytoplasmic + 36 tRNA(Lys), cytoplasmic + 11 tRNA(Phe), cytoplasmic + 16 tRNA(Pro), cytoplasmic + 26 tRNA(Ser), cytoplasmic + 18 tRNA(Thr), cytoplasmic + 21 tRNA(Asp), cytoplasmic + 26 s_1583 + 34 s_1591 + KLMA 50143 peptide in the cytoplasm. r_KLMA_50143_peptide_translation, no gene assigned.
- 555 ATP + 1110 H2O + 555 GTP + 7 Val-tRNA(Val) + 14 Ile-tRNA(Ile) + 24 Leu-tRNA(Leu) + 4 Trp-tRNA(Trp) + 4 Met-tRNA(Met) + 9 Cys-tRNA(Cys) + 6 His-tRNA(His) + 14 Tyr-tRNA(Tyr) + 14 Ala-tRNA(Ala) + 7 Asn-tRNA(Asn) + 12 Gln-tRNA(Gln) + 17 Gly-tRNA(Gly) + 19 Lys-tRNA(Lys) + 14 Phe-tRNA(Phe) + 13 Pro-tRNA(Pro) + 26 Ser-tRNA(Ser) + 14 Thr-tRNA(Thr) + 21 Asp-tRNA(Asp) + 11 s_0428 + 27 s_0748 -> 1110 H+ + 555 ADP + 1110 phosphate + 555 GDP + 7 tRNA(Val), cytoplasmic + 14 tRNA(Ile), cytoplasmic + 24 tRNA(Leu), cytoplasmic + 4 tRNA(Trp), cytoplasmic + 4 tRNA(Met), cytoplasmic + 9 tRNA(Cys), cytoplasmic + 6 tRNA(His), cytoplasmic + 14 tRNA(Tyr), cytoplasmic + 14 tRNA(Ala), cytoplasmic + 7 tRNA(Asn), cytoplasmic + 12 tRNA(Gln), cytoplasmic + 17 tRNA(Gly), cytoplasmic + 19 tRNA(Lys), cytoplasmic + 14 tRNA(Phe), cytoplasmic + 13 tRNA(Pro), cytoplasmic + 26 tRNA(Ser), cytoplasmic + 14 tRNA(Thr), cytoplasmic + 21 tRNA(Asp), cytoplasmic + 11 s_1583 + 27 s_1591 + KLMA 50146 peptide in the cytoplasm. r_KLMA_50146_peptide_translation, no gene assigned.
- 495 ATP + 990 H2O + 495 GTP + 15 Val-tRNA(Val) + 17 Ile-tRNA(Ile) + 18 Leu-tRNA(Leu) + Trp-tRNA(Trp) + 4 Met-tRNA(Met) + 5 Cys-tRNA(Cys) + 3 His-tRNA(His) + 13 Tyr-tRNA(Tyr) + 21 Ala-tRNA(Ala) + 7 Asn-tRNA(Asn) + 9 Gln-tRNA(Gln) + 15 Gly-tRNA(Gly) + 19 Lys-tRNA(Lys) + 12 Phe-tRNA(Phe) + 12 Pro-tRNA(Pro) + 17 Ser-tRNA(Ser) + 16 Thr-tRNA(Thr) + 15 Asp-tRNA(Asp) + 11 s_0428 + 17 s_0748 -> 990 H+ + 495 ADP + 990 phosphate + 495 GDP + 15 tRNA(Val), cytoplasmic + 17 tRNA(Ile), cytoplasmic + 18 tRNA(Leu), cytoplasmic + tRNA(Trp), cytoplasmic + 4 tRNA(Met), cytoplasmic + 5 tRNA(Cys), cytoplasmic + 3 tRNA(His), cytoplasmic + 13 tRNA(Tyr), cytoplasmic + 21 tRNA(Ala), cytoplasmic + 7 tRNA(Asn), cytoplasmic + 9 tRNA(Gln), cytoplasmic + 15 tRNA(Gly), cytoplasmic + 19 tRNA(Lys), cytoplasmic + 12 tRNA(Phe), cytoplasmic + 12 tRNA(Pro), cytoplasmic + 17 tRNA(Ser), cytoplasmic + 16 tRNA(Thr), cytoplasmic + 15 tRNA(Asp), cytoplasmic + 11 s_1583 + 17 s_1591 + KLMA 50157 peptide in the cytoplasm. r_KLMA_50157_peptide_translation, no gene assigned.
- 513 ATP + 1026 H2O + 513 GTP + 24 Val-tRNA(Val) + 14 Ile-tRNA(Ile) + 25 Leu-tRNA(Leu) + 2 Trp-tRNA(Trp) + 4 Met-tRNA(Met) + Cys-tRNA(Cys) + 5 His-tRNA(His) + 3 Tyr-tRNA(Tyr) + 15 Ala-tRNA(Ala) + 13 Asn-tRNA(Asn) + 11 Gln-tRNA(Gln) + 13 Gly-tRNA(Gly) + 33 Lys-tRNA(Lys) + 10 Phe-tRNA(Phe) + 5 Pro-tRNA(Pro) + 17 Ser-tRNA(Ser) + 16 Thr-tRNA(Thr) + 12 Asp-tRNA(Asp) + 16 s_0428 + 17 s_0748 -> 1026 H+ + 513 ADP + 1026 phosphate + 513 GDP + 24 tRNA(Val), cytoplasmic + 14 tRNA(Ile), cytoplasmic + 25 tRNA(Leu), cytoplasmic + 2 tRNA(Trp), cytoplasmic + 4 tRNA(Met), cytoplasmic + tRNA(Cys), cytoplasmic + 5 tRNA(His), cytoplasmic + 3 tRNA(Tyr), cytoplasmic + 15 tRNA(Ala), cytoplasmic + 13 tRNA(Asn), cytoplasmic + 11 tRNA(Gln), cytoplasmic + 13 tRNA(Gly), cytoplasmic + 33 tRNA(Lys), cytoplasmic + 10 tRNA(Phe), cytoplasmic + 5 tRNA(Pro), cytoplasmic + 17 tRNA(Ser), cytoplasmic + 16 tRNA(Thr), cytoplasmic + 12 tRNA(Asp), cytoplasmic + 16 s_1583 + 17 s_1591 + KLMA 50170 peptide in the cytoplasm. r_KLMA_50170_peptide_translation, no gene assigned.
- 4003 ATP + 8006 H2O + 4003 GTP + 100 Val-tRNA(Val) + 121 Ile-tRNA(Ile) + 221 Leu-tRNA(Leu) + 21 Trp-tRNA(Trp) + 53 Met-tRNA(Met) + 34 Cys-tRNA(Cys) + 38 His-tRNA(His) + 65 Tyr-tRNA(Tyr) + 99 Ala-tRNA(Ala) + 116 Asn-tRNA(Asn) + 82 Gln-tRNA(Gln) + 84 Gly-tRNA(Gly) + 172 Lys-tRNA(Lys) + 94 Phe-tRNA(Phe) + 81 Pro-tRNA(Pro) + 185 Ser-tRNA(Ser) + 105 Thr-tRNA(Thr) + 121 Asp-tRNA(Asp) + 90 s_0428 + 119 s_0748 -> 8006 H+ + 4003 ADP + 8006 phosphate + 4003 GDP + 100 tRNA(Val), cytoplasmic + 121 tRNA(Ile), cytoplasmic + 221 tRNA(Leu), cytoplasmic + 21 tRNA(Trp), cytoplasmic + 53 tRNA(Met), cytoplasmic + 34 tRNA(Cys), cytoplasmic + 38 tRNA(His), cytoplasmic + 65 tRNA(Tyr), cytoplasmic + 99 tRNA(Ala), cytoplasmic + 116 tRNA(Asn), cytoplasmic + 82 tRNA(Gln), cytoplasmic + 84 tRNA(Gly), cytoplasmic + 172 tRNA(Lys), cytoplasmic + 94 tRNA(Phe), cytoplasmic + 81 tRNA(Pro), cytoplasmic + 185 tRNA(Ser), cytoplasmic + 105 tRNA(Thr), cytoplasmic + 121 tRNA(Asp), cytoplasmic + 90 s_1583 + 119 s_1591 + KLMA 50186 peptide in the cytoplasm. r_KLMA_50186_peptide_translation, no gene assigned.
- 313 ATP + 626 H2O + 313 GTP + 15 Val-tRNA(Val) + 11 Ile-tRNA(Ile) + 11 Leu-tRNA(Leu) + 2 Met-tRNA(Met) + 3 His-tRNA(His) + 3 Tyr-tRNA(Tyr) + 8 Ala-tRNA(Ala) + 5 Asn-tRNA(Asn) + 6 Gln-tRNA(Gln) + 6 Gly-tRNA(Gly) + 22 Lys-tRNA(Lys) + 9 Phe-tRNA(Phe) + 6 Pro-tRNA(Pro) + 15 Ser-tRNA(Ser) + 7 Thr-tRNA(Thr) + 8 Asp-tRNA(Asp) + 12 s_0428 + 7 s_0748 -> 626 H+ + 313 ADP + 626 phosphate + 313 GDP + 15 tRNA(Val), cytoplasmic + 11 tRNA(Ile), cytoplasmic + 11 tRNA(Leu), cytoplasmic + 2 tRNA(Met), cytoplasmic + 3 tRNA(His), cytoplasmic + 3 tRNA(Tyr), cytoplasmic + 8 tRNA(Ala), cytoplasmic + 5 tRNA(Asn), cytoplasmic + 6 tRNA(Gln), cytoplasmic + 6 tRNA(Gly), cytoplasmic + 22 tRNA(Lys), cytoplasmic + 9 tRNA(Phe), cytoplasmic + 6 tRNA(Pro), cytoplasmic + 15 tRNA(Ser), cytoplasmic + 7 tRNA(Thr), cytoplasmic + 8 tRNA(Asp), cytoplasmic + 12 s_1583 + 7 s_1591 + KLMA 50194 peptide in the cytoplasm. r_KLMA_50194_peptide_translation, no gene assigned.
- 625 ATP + 1250 H2O + 625 GTP + 36 Val-tRNA(Val) + 18 Ile-tRNA(Ile) + 22 Leu-tRNA(Leu) + Trp-tRNA(Trp) + 7 Met-tRNA(Met) + Cys-tRNA(Cys) + 3 His-tRNA(His) + 11 Tyr-tRNA(Tyr) + 38 Ala-tRNA(Ala) + 14 Asn-tRNA(Asn) + 7 Gln-tRNA(Gln) + 21 Gly-tRNA(Gly) + 20 Lys-tRNA(Lys) + 14 Phe-tRNA(Phe) + 14 Pro-tRNA(Pro) + 20 Ser-tRNA(Ser) + 11 Thr-tRNA(Thr) + 19 Asp-tRNA(Asp) + 10 s_0428 + 25 s_0748 -> 1250 H+ + 625 ADP + 1250 phosphate + 625 GDP + 36 tRNA(Val), cytoplasmic + 18 tRNA(Ile), cytoplasmic + 22 tRNA(Leu), cytoplasmic + tRNA(Trp), cytoplasmic + 7 tRNA(Met), cytoplasmic + tRNA(Cys), cytoplasmic + 3 tRNA(His), cytoplasmic + 11 tRNA(Tyr), cytoplasmic + 38 tRNA(Ala), cytoplasmic + 14 tRNA(Asn), cytoplasmic + 7 tRNA(Gln), cytoplasmic + 21 tRNA(Gly), cytoplasmic + 20 tRNA(Lys), cytoplasmic + 14 tRNA(Phe), cytoplasmic + 14 tRNA(Pro), cytoplasmic + 20 tRNA(Ser), cytoplasmic + 11 tRNA(Thr), cytoplasmic + 19 tRNA(Asp), cytoplasmic + 10 s_1583 + 25 s_1591 + KLMA 50200 peptide in the cytoplasm. r_KLMA_50200_peptide_translation, no gene assigned.
- 2143 ATP + 4286 H2O + 2143 GTP + 41 Val-tRNA(Val) + 54 Ile-tRNA(Ile) + 107 Leu-tRNA(Leu) + 10 Trp-tRNA(Trp) + 25 Met-tRNA(Met) + 2 Cys-tRNA(Cys) + 10 His-tRNA(His) + 28 Tyr-tRNA(Tyr) + 60 Ala-tRNA(Ala) + 56 Asn-tRNA(Asn) + 38 Gln-tRNA(Gln) + 47 Gly-tRNA(Gly) + 117 Lys-tRNA(Lys) + 40 Phe-tRNA(Phe) + 27 Pro-tRNA(Pro) + 103 Ser-tRNA(Ser) + 50 Thr-tRNA(Thr) + 100 Asp-tRNA(Asp) + 34 s_0428 + 122 s_0748 -> 4286 H+ + 2143 ADP + 4286 phosphate + 2143 GDP + 41 tRNA(Val), cytoplasmic + 54 tRNA(Ile), cytoplasmic + 107 tRNA(Leu), cytoplasmic + 10 tRNA(Trp), cytoplasmic + 25 tRNA(Met), cytoplasmic + 2 tRNA(Cys), cytoplasmic + 10 tRNA(His), cytoplasmic + 28 tRNA(Tyr), cytoplasmic + 60 tRNA(Ala), cytoplasmic + 56 tRNA(Asn), cytoplasmic + 38 tRNA(Gln), cytoplasmic + 47 tRNA(Gly), cytoplasmic + 117 tRNA(Lys), cytoplasmic + 40 tRNA(Phe), cytoplasmic + 27 tRNA(Pro), cytoplasmic + 103 tRNA(Ser), cytoplasmic + 50 tRNA(Thr), cytoplasmic + 100 tRNA(Asp), cytoplasmic + 34 s_1583 + 122 s_1591 + KLMA 50208 peptide in the cytoplasm. r_KLMA_50208_peptide_translation, no gene assigned.
- 219 ATP + 438 H2O + 219 GTP + 8 Val-tRNA(Val) + 4 Ile-tRNA(Ile) + 7 Leu-tRNA(Leu) + Trp-tRNA(Trp) + 4 Met-tRNA(Met) + 4 His-tRNA(His) + 3 Tyr-tRNA(Tyr) + 16 Ala-tRNA(Ala) + Asn-tRNA(Asn) + 4 Gln-tRNA(Gln) + 5 Gly-tRNA(Gly) + 19 Lys-tRNA(Lys) + 2 Phe-tRNA(Phe) + 4 Pro-tRNA(Pro) + 10 Ser-tRNA(Ser) + 2 Thr-tRNA(Thr) + 4 Asp-tRNA(Asp) + 6 s_0428 + 5 s_0748 -> 438 H+ + 219 ADP + 438 phosphate + 219 GDP + 8 tRNA(Val), cytoplasmic + 4 tRNA(Ile), cytoplasmic + 7 tRNA(Leu), cytoplasmic + tRNA(Trp), cytoplasmic + 4 tRNA(Met), cytoplasmic + 4 tRNA(His), cytoplasmic + 3 tRNA(Tyr), cytoplasmic + 16 tRNA(Ala), cytoplasmic + tRNA(Asn), cytoplasmic + 4 tRNA(Gln), cytoplasmic + 5 tRNA(Gly), cytoplasmic + 19 tRNA(Lys), cytoplasmic + 2 tRNA(Phe), cytoplasmic + 4 tRNA(Pro), cytoplasmic + 10 tRNA(Ser), cytoplasmic + 2 tRNA(Thr), cytoplasmic + 4 tRNA(Asp), cytoplasmic + 6 s_1583 + 5 s_1591 + KLMA 50210 peptide in the cytoplasm. r_KLMA_50210_peptide_translation, no gene assigned.
- 729 ATP + 1458 H2O + 729 GTP + 36 Val-tRNA(Val) + 16 Ile-tRNA(Ile) + 27 Leu-tRNA(Leu) + 5 Trp-tRNA(Trp) + 5 Met-tRNA(Met) + Cys-tRNA(Cys) + 8 His-tRNA(His) + 6 Tyr-tRNA(Tyr) + 41 Ala-tRNA(Ala) + 18 Asn-tRNA(Asn) + 16 Gln-tRNA(Gln) + 26 Gly-tRNA(Gly) + 32 Lys-tRNA(Lys) + 9 Phe-tRNA(Phe) + 17 Pro-tRNA(Pro) + 33 Ser-tRNA(Ser) + 21 Thr-tRNA(Thr) + 10 Asp-tRNA(Asp) + 25 s_0428 + 12 s_0748 -> 1458 H+ + 729 ADP + 1458 phosphate + 729 GDP + 36 tRNA(Val), cytoplasmic + 16 tRNA(Ile), cytoplasmic + 27 tRNA(Leu), cytoplasmic + 5 tRNA(Trp), cytoplasmic + 5 tRNA(Met), cytoplasmic + tRNA(Cys), cytoplasmic + 8 tRNA(His), cytoplasmic + 6 tRNA(Tyr), cytoplasmic + 41 tRNA(Ala), cytoplasmic + 18 tRNA(Asn), cytoplasmic + 16 tRNA(Gln), cytoplasmic + 26 tRNA(Gly), cytoplasmic + 32 tRNA(Lys), cytoplasmic + 9 tRNA(Phe), cytoplasmic + 17 tRNA(Pro), cytoplasmic + 33 tRNA(Ser), cytoplasmic + 21 tRNA(Thr), cytoplasmic + 10 tRNA(Asp), cytoplasmic + 25 s_1583 + 12 s_1591 + KLMA 50245 peptide in the cytoplasm. r_KLMA_50245_peptide_translation, no gene assigned.
- 263 ATP + 526 H2O + 263 GTP + 12 Val-tRNA(Val) + 12 Ile-tRNA(Ile) + 10 Leu-tRNA(Leu) + Trp-tRNA(Trp) + 4 Met-tRNA(Met) + Cys-tRNA(Cys) + 5 His-tRNA(His) + 4 Tyr-tRNA(Tyr) + 8 Ala-tRNA(Ala) + 7 Asn-tRNA(Asn) + 5 Gln-tRNA(Gln) + 10 Gly-tRNA(Gly) + 11 Lys-tRNA(Lys) + 5 Phe-tRNA(Phe) + 3 Pro-tRNA(Pro) + 8 Ser-tRNA(Ser) + 6 Thr-tRNA(Thr) + 5 Asp-tRNA(Asp) + 8 s_0428 + 6 s_0748 -> 526 H+ + 263 ADP + 526 phosphate + 263 GDP + 12 tRNA(Val), cytoplasmic + 12 tRNA(Ile), cytoplasmic + 10 tRNA(Leu), cytoplasmic + tRNA(Trp), cytoplasmic + 4 tRNA(Met), cytoplasmic + tRNA(Cys), cytoplasmic + 5 tRNA(His), cytoplasmic + 4 tRNA(Tyr), cytoplasmic + 8 tRNA(Ala), cytoplasmic + 7 tRNA(Asn), cytoplasmic + 5 tRNA(Gln), cytoplasmic + 10 tRNA(Gly), cytoplasmic + 11 tRNA(Lys), cytoplasmic + 5 tRNA(Phe), cytoplasmic + 3 tRNA(Pro), cytoplasmic + 8 tRNA(Ser), cytoplasmic + 6 tRNA(Thr), cytoplasmic + 5 tRNA(Asp), cytoplasmic + 8 s_1583 + 6 s_1591 + KLMA 50262 peptide in the cytoplasm. r_KLMA_50262_peptide_translation, no gene assigned.
- 271 ATP + 542 H2O + 271 GTP + 11 Val-tRNA(Val) + 7 Ile-tRNA(Ile) + 6 Leu-tRNA(Leu) + 4 Met-tRNA(Met) + Cys-tRNA(Cys) + 2 His-tRNA(His) + Tyr-tRNA(Tyr) + 18 Ala-tRNA(Ala) + 3 Asn-tRNA(Asn) + 3 Gln-tRNA(Gln) + 15 Gly-tRNA(Gly) + 9 Lys-tRNA(Lys) + 4 Phe-tRNA(Phe) + 5 Pro-tRNA(Pro) + 9 Ser-tRNA(Ser) + 10 Thr-tRNA(Thr) + 8 Asp-tRNA(Asp) + 15 s_0428 + 4 s_0748 -> 542 H+ + 271 ADP + 542 phosphate + 271 GDP + 11 tRNA(Val), cytoplasmic + 7 tRNA(Ile), cytoplasmic + 6 tRNA(Leu), cytoplasmic + 4 tRNA(Met), cytoplasmic + tRNA(Cys), cytoplasmic + 2 tRNA(His), cytoplasmic + tRNA(Tyr), cytoplasmic + 18 tRNA(Ala), cytoplasmic + 3 tRNA(Asn), cytoplasmic + 3 tRNA(Gln), cytoplasmic + 15 tRNA(Gly), cytoplasmic + 9 tRNA(Lys), cytoplasmic + 4 tRNA(Phe), cytoplasmic + 5 tRNA(Pro), cytoplasmic + 9 tRNA(Ser), cytoplasmic + 10 tRNA(Thr), cytoplasmic + 8 tRNA(Asp), cytoplasmic + 15 s_1583 + 4 s_1591 + KLMA 50264 peptide in the cytoplasm. r_KLMA_50264_peptide_translation, no gene assigned.
- 215 ATP + 430 H2O + 215 GTP + 7 Val-tRNA(Val) + 4 Ile-tRNA(Ile) + 11 Leu-tRNA(Leu) + Trp-tRNA(Trp) + 2 Met-tRNA(Met) + 3 His-tRNA(His) + 11 Tyr-tRNA(Tyr) + 4 Ala-tRNA(Ala) + 4 Asn-tRNA(Asn) + 8 Gln-tRNA(Gln) + 5 Gly-tRNA(Gly) + 12 Lys-tRNA(Lys) + 4 Phe-tRNA(Phe) + 5 Pro-tRNA(Pro) + 5 Ser-tRNA(Ser) + 6 Thr-tRNA(Thr) + 4 Asp-tRNA(Asp) + 3 s_0428 + 8 s_0748 -> 430 H+ + 215 ADP + 430 phosphate + 215 GDP + 7 tRNA(Val), cytoplasmic + 4 tRNA(Ile), cytoplasmic + 11 tRNA(Leu), cytoplasmic + tRNA(Trp), cytoplasmic + 2 tRNA(Met), cytoplasmic + 3 tRNA(His), cytoplasmic + 11 tRNA(Tyr), cytoplasmic + 4 tRNA(Ala), cytoplasmic + 4 tRNA(Asn), cytoplasmic + 8 tRNA(Gln), cytoplasmic + 5 tRNA(Gly), cytoplasmic + 12 tRNA(Lys), cytoplasmic + 4 tRNA(Phe), cytoplasmic + 5 tRNA(Pro), cytoplasmic + 5 tRNA(Ser), cytoplasmic + 6 tRNA(Thr), cytoplasmic + 4 tRNA(Asp), cytoplasmic + 3 s_1583 + 8 s_1591 + KLMA 50288 peptide in the cytoplasm. r_KLMA_50288_peptide_translation, no gene assigned.
- 3471 ATP + 6942 H2O + 3471 GTP + 146 Val-tRNA(Val) + 122 Ile-tRNA(Ile) + 145 Leu-tRNA(Leu) + 10 Trp-tRNA(Trp) + 23 Met-tRNA(Met) + 11 Cys-tRNA(Cys) + 29 His-tRNA(His) + 34 Tyr-tRNA(Tyr) + 95 Ala-tRNA(Ala) + 89 Asn-tRNA(Asn) + 61 Gln-tRNA(Gln) + 86 Gly-tRNA(Gly) + 185 Lys-tRNA(Lys) + 72 Phe-tRNA(Phe) + 48 Pro-tRNA(Pro) + 156 Ser-tRNA(Ser) + 95 Thr-tRNA(Thr) + 130 Asp-tRNA(Asp) + 55 s_0428 + 143 s_0748 -> 6942 H+ + 3471 ADP + 6942 phosphate + 3471 GDP + 146 tRNA(Val), cytoplasmic + 122 tRNA(Ile), cytoplasmic + 145 tRNA(Leu), cytoplasmic + 10 tRNA(Trp), cytoplasmic + 23 tRNA(Met), cytoplasmic + 11 tRNA(Cys), cytoplasmic + 29 tRNA(His), cytoplasmic + 34 tRNA(Tyr), cytoplasmic + 95 tRNA(Ala), cytoplasmic + 89 tRNA(Asn), cytoplasmic + 61 tRNA(Gln), cytoplasmic + 86 tRNA(Gly), cytoplasmic + 185 tRNA(Lys), cytoplasmic + 72 tRNA(Phe), cytoplasmic + 48 tRNA(Pro), cytoplasmic + 156 tRNA(Ser), cytoplasmic + 95 tRNA(Thr), cytoplasmic + 130 tRNA(Asp), cytoplasmic + 55 s_1583 + 143 s_1591 + KLMA 50291 peptide in the cytoplasm. r_KLMA_50291_peptide_translation, no gene assigned.
- 1035 ATP + 2070 H2O + 1035 GTP + 25 Val-tRNA(Val) + 29 Ile-tRNA(Ile) + 55 Leu-tRNA(Leu) + 2 Trp-tRNA(Trp) + 7 Met-tRNA(Met) + 3 Cys-tRNA(Cys) + 9 His-tRNA(His) + 15 Tyr-tRNA(Tyr) + 39 Ala-tRNA(Ala) + 23 Asn-tRNA(Asn) + 20 Gln-tRNA(Gln) + 26 Gly-tRNA(Gly) + 74 Lys-tRNA(Lys) + 17 Phe-tRNA(Phe) + 15 Pro-tRNA(Pro) + 37 Ser-tRNA(Ser) + 17 Thr-tRNA(Thr) + 34 Asp-tRNA(Asp) + 18 s_0428 + 52 s_0748 -> 2070 H+ + 1035 ADP + 2070 phosphate + 1035 GDP + 25 tRNA(Val), cytoplasmic + 29 tRNA(Ile), cytoplasmic + 55 tRNA(Leu), cytoplasmic + 2 tRNA(Trp), cytoplasmic + 7 tRNA(Met), cytoplasmic + 3 tRNA(Cys), cytoplasmic + 9 tRNA(His), cytoplasmic + 15 tRNA(Tyr), cytoplasmic + 39 tRNA(Ala), cytoplasmic + 23 tRNA(Asn), cytoplasmic + 20 tRNA(Gln), cytoplasmic + 26 tRNA(Gly), cytoplasmic + 74 tRNA(Lys), cytoplasmic + 17 tRNA(Phe), cytoplasmic + 15 tRNA(Pro), cytoplasmic + 37 tRNA(Ser), cytoplasmic + 17 tRNA(Thr), cytoplasmic + 34 tRNA(Asp), cytoplasmic + 18 s_1583 + 52 s_1591 + KLMA 50311 peptide in the cytoplasm. r_KLMA_50311_peptide_translation, no gene assigned.
- 1475 ATP + 2950 H2O + 1475 GTP + 62 Val-tRNA(Val) + 45 Ile-tRNA(Ile) + 71 Leu-tRNA(Leu) + 16 Trp-tRNA(Trp) + 15 Met-tRNA(Met) + 15 Cys-tRNA(Cys) + 13 His-tRNA(His) + 15 Tyr-tRNA(Tyr) + 30 Ala-tRNA(Ala) + 40 Asn-tRNA(Asn) + 25 Gln-tRNA(Gln) + 44 Gly-tRNA(Gly) + 56 Lys-tRNA(Lys) + 29 Phe-tRNA(Phe) + 19 Pro-tRNA(Pro) + 61 Ser-tRNA(Ser) + 50 Thr-tRNA(Thr) + 53 Asp-tRNA(Asp) + 32 s_0428 + 46 s_0748 -> 2950 H+ + 1475 ADP + 2950 phosphate + 1475 GDP + 62 tRNA(Val), cytoplasmic + 45 tRNA(Ile), cytoplasmic + 71 tRNA(Leu), cytoplasmic + 16 tRNA(Trp), cytoplasmic + 15 tRNA(Met), cytoplasmic + 15 tRNA(Cys), cytoplasmic + 13 tRNA(His), cytoplasmic + 15 tRNA(Tyr), cytoplasmic + 30 tRNA(Ala), cytoplasmic + 40 tRNA(Asn), cytoplasmic + 25 tRNA(Gln), cytoplasmic + 44 tRNA(Gly), cytoplasmic + 56 tRNA(Lys), cytoplasmic + 29 tRNA(Phe), cytoplasmic + 19 tRNA(Pro), cytoplasmic + 61 tRNA(Ser), cytoplasmic + 50 tRNA(Thr), cytoplasmic + 53 tRNA(Asp), cytoplasmic + 32 s_1583 + 46 s_1591 + KLMA 50356 peptide in the cytoplasm. r_KLMA_50356_peptide_translation, no gene assigned.
- 1061 ATP + 2122 H2O + 1061 GTP + 28 Val-tRNA(Val) + 25 Ile-tRNA(Ile) + 48 Leu-tRNA(Leu) + 5 Trp-tRNA(Trp) + 8 Met-tRNA(Met) + 2 Cys-tRNA(Cys) + 2 His-tRNA(His) + 13 Tyr-tRNA(Tyr) + 56 Ala-tRNA(Ala) + 26 Asn-tRNA(Asn) + 28 Gln-tRNA(Gln) + 29 Gly-tRNA(Gly) + 50 Lys-tRNA(Lys) + 13 Phe-tRNA(Phe) + 23 Pro-tRNA(Pro) + 40 Ser-tRNA(Ser) + 27 Thr-tRNA(Thr) + 32 Asp-tRNA(Asp) + 32 s_0428 + 43 s_0748 -> 2122 H+ + 1061 ADP + 2122 phosphate + 1061 GDP + 28 tRNA(Val), cytoplasmic + 25 tRNA(Ile), cytoplasmic + 48 tRNA(Leu), cytoplasmic + 5 tRNA(Trp), cytoplasmic + 8 tRNA(Met), cytoplasmic + 2 tRNA(Cys), cytoplasmic + 2 tRNA(His), cytoplasmic + 13 tRNA(Tyr), cytoplasmic + 56 tRNA(Ala), cytoplasmic + 26 tRNA(Asn), cytoplasmic + 28 tRNA(Gln), cytoplasmic + 29 tRNA(Gly), cytoplasmic + 50 tRNA(Lys), cytoplasmic + 13 tRNA(Phe), cytoplasmic + 23 tRNA(Pro), cytoplasmic + 40 tRNA(Ser), cytoplasmic + 27 tRNA(Thr), cytoplasmic + 32 tRNA(Asp), cytoplasmic + 32 s_1583 + 43 s_1591 + KLMA 50378 peptide in the cytoplasm. r_KLMA_50378_peptide_translation, no gene assigned.
- 489 ATP + 978 H2O + 489 GTP + 16 Val-tRNA(Val) + 11 Ile-tRNA(Ile) + 14 Leu-tRNA(Leu) + 3 Trp-tRNA(Trp) + 6 Met-tRNA(Met) + 3 His-tRNA(His) + 9 Tyr-tRNA(Tyr) + 11 Ala-tRNA(Ala) + 14 Asn-tRNA(Asn) + 11 Gln-tRNA(Gln) + 12 Gly-tRNA(Gly) + 35 Lys-tRNA(Lys) + 6 Phe-tRNA(Phe) + 4 Pro-tRNA(Pro) + 18 Ser-tRNA(Ser) + 7 Thr-tRNA(Thr) + 19 Asp-tRNA(Asp) + 17 s_0428 + 28 s_0748 -> 978 H+ + 489 ADP + 978 phosphate + 489 GDP + 16 tRNA(Val), cytoplasmic + 11 tRNA(Ile), cytoplasmic + 14 tRNA(Leu), cytoplasmic + 3 tRNA(Trp), cytoplasmic + 6 tRNA(Met), cytoplasmic + 3 tRNA(His), cytoplasmic + 9 tRNA(Tyr), cytoplasmic + 11 tRNA(Ala), cytoplasmic + 14 tRNA(Asn), cytoplasmic + 11 tRNA(Gln), cytoplasmic + 12 tRNA(Gly), cytoplasmic + 35 tRNA(Lys), cytoplasmic + 6 tRNA(Phe), cytoplasmic + 4 tRNA(Pro), cytoplasmic + 18 tRNA(Ser), cytoplasmic + 7 tRNA(Thr), cytoplasmic + 19 tRNA(Asp), cytoplasmic + 17 s_1583 + 28 s_1591 + KLMA 50385 peptide in the cytoplasm. r_KLMA_50385_peptide_translation, no gene assigned.
- 819 ATP + 1638 H2O + 819 GTP + 20 Val-tRNA(Val) + 21 Ile-tRNA(Ile) + 48 Leu-tRNA(Leu) + 3 Trp-tRNA(Trp) + 8 Met-tRNA(Met) + 2 Cys-tRNA(Cys) + 8 His-tRNA(His) + 24 Tyr-tRNA(Tyr) + 31 Ala-tRNA(Ala) + 15 Asn-tRNA(Asn) + 14 Gln-tRNA(Gln) + 18 Gly-tRNA(Gly) + 32 Lys-tRNA(Lys) + 15 Phe-tRNA(Phe) + 11 Pro-tRNA(Pro) + 29 Ser-tRNA(Ser) + 27 Thr-tRNA(Thr) + 24 Asp-tRNA(Asp) + 18 s_0428 + 41 s_0748 -> 1638 H+ + 819 ADP + 1638 phosphate + 819 GDP + 20 tRNA(Val), cytoplasmic + 21 tRNA(Ile), cytoplasmic + 48 tRNA(Leu), cytoplasmic + 3 tRNA(Trp), cytoplasmic + 8 tRNA(Met), cytoplasmic + 2 tRNA(Cys), cytoplasmic + 8 tRNA(His), cytoplasmic + 24 tRNA(Tyr), cytoplasmic + 31 tRNA(Ala), cytoplasmic + 15 tRNA(Asn), cytoplasmic + 14 tRNA(Gln), cytoplasmic + 18 tRNA(Gly), cytoplasmic + 32 tRNA(Lys), cytoplasmic + 15 tRNA(Phe), cytoplasmic + 11 tRNA(Pro), cytoplasmic + 29 tRNA(Ser), cytoplasmic + 27 tRNA(Thr), cytoplasmic + 24 tRNA(Asp), cytoplasmic + 18 s_1583 + 41 s_1591 + KLMA 50418 peptide in the cytoplasm. r_KLMA_50418_peptide_translation, no gene assigned.
- 2417 ATP + 4834 H2O + 2417 GTP + 74 Val-tRNA(Val) + 65 Ile-tRNA(Ile) + 142 Leu-tRNA(Leu) + 8 Trp-tRNA(Trp) + 18 Met-tRNA(Met) + 16 Cys-tRNA(Cys) + 24 His-tRNA(His) + 47 Tyr-tRNA(Tyr) + 59 Ala-tRNA(Ala) + 62 Asn-tRNA(Asn) + 48 Gln-tRNA(Gln) + 52 Gly-tRNA(Gly) + 110 Lys-tRNA(Lys) + 73 Phe-tRNA(Phe) + 52 Pro-tRNA(Pro) + 116 Ser-tRNA(Ser) + 63 Thr-tRNA(Thr) + 53 Asp-tRNA(Asp) + 34 s_0428 + 92 s_0748 -> 4834 H+ + 2417 ADP + 4834 phosphate + 2417 GDP + 74 tRNA(Val), cytoplasmic + 65 tRNA(Ile), cytoplasmic + 142 tRNA(Leu), cytoplasmic + 8 tRNA(Trp), cytoplasmic + 18 tRNA(Met), cytoplasmic + 16 tRNA(Cys), cytoplasmic + 24 tRNA(His), cytoplasmic + 47 tRNA(Tyr), cytoplasmic + 59 tRNA(Ala), cytoplasmic + 62 tRNA(Asn), cytoplasmic + 48 tRNA(Gln), cytoplasmic + 52 tRNA(Gly), cytoplasmic + 110 tRNA(Lys), cytoplasmic + 73 tRNA(Phe), cytoplasmic + 52 tRNA(Pro), cytoplasmic + 116 tRNA(Ser), cytoplasmic + 63 tRNA(Thr), cytoplasmic + 53 tRNA(Asp), cytoplasmic + 34 s_1583 + 92 s_1591 + KLMA 50424 peptide in the cytoplasm. r_KLMA_50424_peptide_translation, no gene assigned.
- 1797 ATP + 3594 H2O + 1797 GTP + 54 Val-tRNA(Val) + 34 Ile-tRNA(Ile) + 75 Leu-tRNA(Leu) + 3 Trp-tRNA(Trp) + 20 Met-tRNA(Met) + 2 Cys-tRNA(Cys) + 9 His-tRNA(His) + 11 Tyr-tRNA(Tyr) + 69 Ala-tRNA(Ala) + 36 Asn-tRNA(Asn) + 48 Gln-tRNA(Gln) + 52 Gly-tRNA(Gly) + 97 Lys-tRNA(Lys) + 46 Phe-tRNA(Phe) + 31 Pro-tRNA(Pro) + 65 Ser-tRNA(Ser) + 35 Thr-tRNA(Thr) + 76 Asp-tRNA(Asp) + 49 s_0428 + 86 s_0748 -> 3594 H+ + 1797 ADP + 3594 phosphate + 1797 GDP + 54 tRNA(Val), cytoplasmic + 34 tRNA(Ile), cytoplasmic + 75 tRNA(Leu), cytoplasmic + 3 tRNA(Trp), cytoplasmic + 20 tRNA(Met), cytoplasmic + 2 tRNA(Cys), cytoplasmic + 9 tRNA(His), cytoplasmic + 11 tRNA(Tyr), cytoplasmic + 69 tRNA(Ala), cytoplasmic + 36 tRNA(Asn), cytoplasmic + 48 tRNA(Gln), cytoplasmic + 52 tRNA(Gly), cytoplasmic + 97 tRNA(Lys), cytoplasmic + 46 tRNA(Phe), cytoplasmic + 31 tRNA(Pro), cytoplasmic + 65 tRNA(Ser), cytoplasmic + 35 tRNA(Thr), cytoplasmic + 76 tRNA(Asp), cytoplasmic + 49 s_1583 + 86 s_1591 + KLMA 50430 peptide in the cytoplasm. r_KLMA_50430_peptide_translation, no gene assigned.
- 1211 ATP + 2422 H2O + 1211 GTP + 35 Val-tRNA(Val) + 29 Ile-tRNA(Ile) + 57 Leu-tRNA(Leu) + 4 Trp-tRNA(Trp) + 8 Met-tRNA(Met) + 4 Cys-tRNA(Cys) + 8 His-tRNA(His) + 23 Tyr-tRNA(Tyr) + 38 Ala-tRNA(Ala) + 24 Asn-tRNA(Asn) + 28 Gln-tRNA(Gln) + 25 Gly-tRNA(Gly) + 70 Lys-tRNA(Lys) + 22 Phe-tRNA(Phe) + 25 Pro-tRNA(Pro) + 36 Ser-tRNA(Ser) + 22 Thr-tRNA(Thr) + 50 Asp-tRNA(Asp) + 28 s_0428 + 69 s_0748 -> 2422 H+ + 1211 ADP + 2422 phosphate + 1211 GDP + 35 tRNA(Val), cytoplasmic + 29 tRNA(Ile), cytoplasmic + 57 tRNA(Leu), cytoplasmic + 4 tRNA(Trp), cytoplasmic + 8 tRNA(Met), cytoplasmic + 4 tRNA(Cys), cytoplasmic + 8 tRNA(His), cytoplasmic + 23 tRNA(Tyr), cytoplasmic + 38 tRNA(Ala), cytoplasmic + 24 tRNA(Asn), cytoplasmic + 28 tRNA(Gln), cytoplasmic + 25 tRNA(Gly), cytoplasmic + 70 tRNA(Lys), cytoplasmic + 22 tRNA(Phe), cytoplasmic + 25 tRNA(Pro), cytoplasmic + 36 tRNA(Ser), cytoplasmic + 22 tRNA(Thr), cytoplasmic + 50 tRNA(Asp), cytoplasmic + 28 s_1583 + 69 s_1591 + KLMA 50445 peptide in the cytoplasm. r_KLMA_50445_peptide_translation, no gene assigned.
- 863 ATP + 1726 H2O + 863 GTP + 43 Val-tRNA(Val) + 24 Ile-tRNA(Ile) + 36 Leu-tRNA(Leu) + 8 Trp-tRNA(Trp) + 15 Met-tRNA(Met) + 10 Cys-tRNA(Cys) + 11 His-tRNA(His) + 5 Tyr-tRNA(Tyr) + 25 Ala-tRNA(Ala) + 30 Asn-tRNA(Asn) + 12 Gln-tRNA(Gln) + 39 Gly-tRNA(Gly) + 19 Lys-tRNA(Lys) + 18 Phe-tRNA(Phe) + 16 Pro-tRNA(Pro) + 34 Ser-tRNA(Ser) + 20 Thr-tRNA(Thr) + 28 Asp-tRNA(Asp) + 3 s_0428 + 35 s_0748 -> 1726 H+ + 863 ADP + 1726 phosphate + 863 GDP + 43 tRNA(Val), cytoplasmic + 24 tRNA(Ile), cytoplasmic + 36 tRNA(Leu), cytoplasmic + 8 tRNA(Trp), cytoplasmic + 15 tRNA(Met), cytoplasmic + 10 tRNA(Cys), cytoplasmic + 11 tRNA(His), cytoplasmic + 5 tRNA(Tyr), cytoplasmic + 25 tRNA(Ala), cytoplasmic + 30 tRNA(Asn), cytoplasmic + 12 tRNA(Gln), cytoplasmic + 39 tRNA(Gly), cytoplasmic + 19 tRNA(Lys), cytoplasmic + 18 tRNA(Phe), cytoplasmic + 16 tRNA(Pro), cytoplasmic + 34 tRNA(Ser), cytoplasmic + 20 tRNA(Thr), cytoplasmic + 28 tRNA(Asp), cytoplasmic + 3 s_1583 + 35 s_1591 + KLMA 50466 peptide in the cytoplasm. r_KLMA_50466_peptide_translation, no gene assigned.
- 511 ATP + 1022 H2O + 511 GTP + 19 Val-tRNA(Val) + 18 Ile-tRNA(Ile) + 16 Leu-tRNA(Leu) + Trp-tRNA(Trp) + 3 Met-tRNA(Met) + 10 His-tRNA(His) + 7 Tyr-tRNA(Tyr) + 24 Ala-tRNA(Ala) + 12 Asn-tRNA(Asn) + 8 Gln-tRNA(Gln) + 35 Gly-tRNA(Gly) + 20 Lys-tRNA(Lys) + 5 Phe-tRNA(Phe) + 11 Pro-tRNA(Pro) + 14 Ser-tRNA(Ser) + 10 Thr-tRNA(Thr) + 9 Asp-tRNA(Asp) + 25 s_0428 + 8 s_0748 -> 1022 H+ + 511 ADP + 1022 phosphate + 511 GDP + 19 tRNA(Val), cytoplasmic + 18 tRNA(Ile), cytoplasmic + 16 tRNA(Leu), cytoplasmic + tRNA(Trp), cytoplasmic + 3 tRNA(Met), cytoplasmic + 10 tRNA(His), cytoplasmic + 7 tRNA(Tyr), cytoplasmic + 24 tRNA(Ala), cytoplasmic + 12 tRNA(Asn), cytoplasmic + 8 tRNA(Gln), cytoplasmic + 35 tRNA(Gly), cytoplasmic + 20 tRNA(Lys), cytoplasmic + 5 tRNA(Phe), cytoplasmic + 11 tRNA(Pro), cytoplasmic + 14 tRNA(Ser), cytoplasmic + 10 tRNA(Thr), cytoplasmic + 9 tRNA(Asp), cytoplasmic + 25 s_1583 + 8 s_1591 + KLMA 50473 peptide in the cytoplasm. r_KLMA_50473_peptide_translation, no gene assigned.